Roseibacterium-elongatum (paromita98/RECONSTRUCTION-OF-GENOME-SCALE-METABOLIC-MODEL): 10-trans-heptadecenoyl-CoA degradation (reductase-dependent, yeast)
Organism: Roseicyclus elongatus
29 reactions and 4 genes.

1. Succinyl-CoA:acetyl-CoA C-acyltransferase (rxn00598_c0), EC 2.3.1.174
   CoA + 3-Oxoadipyl-CoA -> Acetyl-CoA + Succinyl-CoA  (cytosol)
   Genes: NZ_CP004372_1_2277660_2278862

2. acetyl-CoA:propanoyl-CoA 2-C-acetyltransferase (rxn00676_c0), EC 2.3.1.9, 2.3.1.16
   Acetyl-CoA + Propionyl-CoA <-> CoA + 2-Methylacetoacetyl-CoA  (cytosol)
   Genes: NZ_CP004372_1_2277660_2278862

3. butanoyl-CoA:acetyl-CoA C-butanoyltransferase (rxn00874_c0), EC 2.3.1.9, 2.3.1.16
   Acetyl-CoA + Butyryl-CoA <-> CoA + 3-Oxohexanoyl-CoA  (cytosol)
   Genes: NZ_CP004372_1_2277660_2278862

4. Octanoyl-CoA:acetyl-CoA C-acyltransferase (rxn02680_c0), EC 2.3.1.9, 2.3.1.16
   Acetyl-CoA + Octanoyl-CoA <-> CoA + 3-Oxodecanoyl-CoA  (cytosol)
   Genes: NZ_CP004372_1_2277660_2278862

5. myristoyl-CoA:acetylCoA C-myristoyltransferase (rxn02804_c0), EC 2.3.1.9, 2.3.1.16
   Acetyl-CoA + Myristoyl-CoA <-> CoA + 3-Oxopalmitoyl-CoA  (cytosol)
   Genes: NZ_CP004372_1_2277660_2278862

6. Decanoyl-CoA:acetyl-CoA C-acyltransferase (rxn03243_c0), EC 2.3.1.9, 2.3.1.16
   Acetyl-CoA + Decanoyl-CoA <-> CoA + 3-Oxododecanoyl-CoA  (cytosol)
   Genes: NZ_CP004372_1_2277660_2278862

7. Hexanoyl-CoA:acetyl-CoA C-acyltransferase (rxn03248_c0), EC 2.3.1.9, 2.3.1.16
   Acetyl-CoA + Hexanoyl-CoA <-> CoA + 3-Oxooctanoyl-CoA  (cytosol)
   Genes: NZ_CP004372_1_2277660_2278862

8. rxn03796 (rxn03796_c0), EC 2.3.1.9, 2.3.1.16
   CoA + Benzoyl acetyl-CoA <-> H+ + Acetyl-CoA + Benzoyl-CoA  (cytosol)
   Genes: NZ_CP004372_1_2277660_2278862

9. Acyl-CoA:acetyl-CoA C-acyltransferase (rxn05831_c0), EC 2.3.1.9, 2.3.1.16
   Acetyl-CoA + Acyl-CoA <-> CoA + 3-Oxoacyl-CoA  (cytosol)
   Genes: NZ_CP004372_1_2277660_2278862

10. Lauroyl-CoA:acetyl-CoA C-acyltransferase (rxn06510_c0), EC 2.3.1.9, 2.3.1.16
   Acetyl-CoA + Lauroyl-CoA <-> CoA + 3-Oxotetradecanoyl-CoA  (cytosol)
   Genes: NZ_CP004372_1_2277660_2278862

11. rxn07681 (rxn07681_c0), EC 2.3.1.9, 2.3.1.16
   Acetyl-CoA + OPC6-CoA <-> CoA + 3-Oxo-OPC8-CoA  (cytosol)
   Genes: NZ_CP004372_1_2277660_2278862

12. rxn07685 (rxn07685_c0), EC 2.3.1.9, 2.3.1.16
   Acetyl-CoA + OPC4-CoA <-> CoA + 3-Oxo-OPC6-CoA  (cytosol)
   Genes: NZ_CP004372_1_2277660_2278862

13. rxn07689 (rxn07689_c0), EC 2.3.1.9, 2.3.1.16
   Acetyl-CoA + (+)-7-Isojasmonic acid CoA <-> CoA + 3-Oxo-OPC4-CoA  (cytosol)
   Genes: NZ_CP004372_1_2277660_2278862

14. rxn07727 (rxn07727_c0), EC 2.3.1.9, 2.3.1.16
   Acetyl-CoA + (4Z,7Z,10Z,13Z,16Z,19Z)-Docosahexaenoyl-CoA <-> CoA + (6Z,9Z,12Z,15Z,18Z,21Z)-3-Oxotetracosahexa-6,9,12,15,18,21-enoyl-CoA  (cytosol)
   Genes: NZ_CP004372_1_2277660_2278862

15. rxn07743 (rxn07743_c0), EC 2.3.1.9, 2.3.1.16
   Acetyl-CoA + (4Z,7Z,10Z,13Z,16Z)-Docosapentaenoyl-CoA <-> CoA + (6Z,9Z,12Z,15Z,18Z)-3-Oxotetracosapenta-6,9,12,15,18-enoyl-CoA  (cytosol)
   Genes: NZ_CP004372_1_2277660_2278862

16. 7-methyl-3-oxo-6-octenoyl-CoA:acetyl-CoA C-acyltransferase (rxn07880_c0), EC 2.3.1.9, 2.3.1.16
   CoA + 7-Methyl-3-oxo-6-octenoyl-CoA <-> Acetyl-CoA + 5-Methylhex-4-enoyl-CoA  (cytosol)
   Genes: NZ_CP004372_1_2277660_2278862

17. 3-methylcrotonyl-CoA:acetyl-CoA C-acyltransferase (rxn07884_c0), EC 2.3.1.9, 2.3.1.16
   CoA + 5-Methyl-3-oxo-4-hexenoyl-CoA <-> H+ + Acetyl-CoA + Dimethylacryloyl-CoA  (cytosol)
   Genes: NZ_CP004372_1_2277660_2278862

18. 3-cis-Dodecenoyl-CoA delta3-cis-delta2-trans-isomerase (rxn02869_c0), EC 5.3.3.8
   (3Z)-Dodecenoyl-CoA <-> H+ + (2E)-Dodecenoyl-CoA  (cytosol)
   Genes: NZ_CP004372_1_2295820_2297709 or NZ_CP004372_1_3503042_3505219

19. cis,cis-3,6-Dodecadienoyl-CoA delta3-cis-delta2-trans-isomerase (rxn03254_c0), EC 5.3.3.8
   cis,cis-3,6-Dodecadienoyl-CoA <-> trans,cis-Lauro-2,6-dienoyl-CoA  (cytosol)
   Genes: NZ_CP004372_1_2295820_2297709 or NZ_CP004372_1_3503042_3505219

20. acetyl-CoA C-acyltransferase, putative / 3-ketoacyl-CoA thiolase, putative (rxn03288_c0), EC 2.3.1.9, 2.3.1.16
   CoA + 3alpha,7alpha-Dihydroxy-5beta-24-oxocholestanoyl-CoA -> Propionyl-CoA + Chenodeoxyglycocholoyl-CoA  (cytosol)
   Genes: NZ_CP004372_1_2277660_2278862

21. hexadecenoyl-coa cis-trans isomerization (rxn08706_c0), EC 5.3.3.8
   Hexadecenoyl-CoA -> H+ + (2E)-Hexadecenoyl-CoA  (cytosol)
   Genes: NZ_CP004372_1_2295820_2297709 or NZ_CP004372_1_3503042_3505219

22. 3-ketoacyl-CoA thiolase (rxn08767_c0), EC 2.3.1.9, 2.3.1.16
   CoA + 3-Oxostearoyl-CoA -> H+ + Acetyl-CoA + Palmitoyl-CoA  (cytosol)
   Genes: NZ_CP004372_1_2277660_2278862

23. acyl-CoA oxidase (hexadecanoyl-CoA), peroxisomal (rxn09476_c0), EC 1.3.3.6
   O2 + Palmitoyl-CoA -> H2O2 + (2E)-Hexadecenoyl-CoA  (cytosol)
   Genes: NZ_CP004372_1_2206599_2205436

24. Octadecenoyl-coa cis-trans isomerization (rxn09038_c0), EC 5.3.3.8
   Octadecenoyl-CoA -> (2E)-Octadecenoyl-CoA  (cytosol)
   Genes: NZ_CP004372_1_2295820_2297709 or NZ_CP004372_1_3503042_3505219

25. tetradecenoyl-coa cis-trans isomerization (rxn09288_c0), EC 5.3.3.8
   Tetradecenoyl-CoA -> H+ + (2E)-Tetradecenoyl-CoA  (cytosol)
   Genes: NZ_CP004372_1_2295820_2297709 or NZ_CP004372_1_3503042_3505219

26. acyl-CoA oxidase (octadecanoyl-CoA), peroxisomal (rxn09475_c0), EC 1.3.3.6
   H+ + O2 + strcoa -> H2O2 + (2E)-Octadecenoyl-CoA  (cytosol)
   Genes: NZ_CP004372_1_2206599_2205436

27. acyl-CoA oxidase (rxn09477_c0), EC 1.3.3.6
   O2 + Myristoyl-CoA -> H2O2 + (2E)-Tetradecenoyl-CoA  (cytosol)
   Genes: NZ_CP004372_1_2206599_2205436

28. acyl-CoA oxidase (dodecanoyl-CoA), peroxisomal (rxn09478_c0), EC 1.3.3.6
   O2 + Lauroyl-CoA -> H2O2 + (2E)-Dodecenoyl-CoA  (cytosol)
   Genes: NZ_CP004372_1_2206599_2205436

29. acyl-CoA oxidase (decanoyl-CoA), peroxisomal (rxn09479_c0), EC 1.3.3.6
   O2 + Decanoyl-CoA -> H2O2 + (2E)-Decenoyl-CoA  (cytosol)
   Genes: NZ_CP004372_1_2206599_2205436